One subsystem of AGORA2 Erysipelotrichaceae nov ERR1203923, a genome-scale metabolic model of Erysipelotrichaceae nov ERR1203923, version 2.01: 23 reactions and 19 genes.

- 2 ATP + L-glutamine + H2O + Bicarbonate -> 2 ADP + Carbamoyl phosphate + L-glutamate + 2 H+ + phosphate in the cytosol. Carbamoyl-Phosphate Synthase (Glutamine-Hydrolysing) (EC 6.3.5.5), encoded by (ERR1203923.contigs.RAST.CDS.4095 or ERR1203923.contigs.RAST.CDS.4101) and (ERR1203923.contigs.RAST.CDS.4096 or ERR1203923.contigs.RAST.CDS.4102).
- L-aspartate + Carbamoyl phosphate -> N-Carbamoyl-L-aspartate + H+ + phosphate in the cytosol. aspartate carbamoyltransferase (EC 2.1.3.2), encoded by ERR1203923.contigs.RAST.CDS.4093.
- (S)-dihydroorotate + H2O <-> N-Carbamoyl-L-aspartate + H+ in the cytosol. Dihydroorotase (EC 3.5.2.3), encoded by ERR1203923.contigs.RAST.CDS.4094.
- ATP + L-glutamine + H2O + UTP -> ADP + CTP + L-glutamate + 2 H+ + phosphate in the cytosol. CTP Synthase (Glutamine) (EC 6.3.4.2), encoded by ERR1203923.contigs.RAST.CDS.3649.
- (S)-dihydroorotate + Ubiquinone-8 -> Orotate + Ubiquinol-8 in the cytosol. dihydoorotic acid dehydrogenase (quinone8) (EC 1.3.5.2), encoded by ERR1203923.contigs.RAST.CDS.4098 and ERR1203923.contigs.RAST.CDS.4097.
- Orotate + 5-Phospho-alpha-D-ribose 1-diphosphate -> Orotidine 5-phosphate + Diphosphate in the cytosol. Orotidine-5-phosphate pyrophosphate phosphoribosyltransferase (EC 2.4.2.10), encoded by ERR1203923.contigs.RAST.CDS.4100.
- H+ + Orotidine 5-phosphate -> CO2 + UMP in the cytosol. Orotidine-5-Phosphate Decarboxylase (EC 4.1.1.23), encoded by ERR1203923.contigs.RAST.CDS.4099.
- (S)-dihydroorotate + Menaquinone 8 -> Menaquinol 8 + Orotate in the cytosol. dihydroorotic acid (menaquinone-8) (EC 1.3.5.2), encoded by ERR1203923.contigs.RAST.CDS.4098 and ERR1203923.contigs.RAST.CDS.4097.
- ATP + Uridine -> ADP + H+ + UMP in the cytosol. Uridine Kinase (ATP:Uridine) (EC 2.7.1.213, 2.7.1.48), encoded by ERR1203923.contigs.RAST.CDS.2384 or ERR1203923.contigs.RAST.CDS.115.
- Cytidine + dCTP -> CMP + dCDP + H+ in the cytosol. cytidine kinase (dCTP:Cytidine) (EC 2.7.1.48), encoded by ERR1203923.contigs.RAST.CDS.2384.
- Cytidine + dUTP -> CMP + dUDP + H+ in the cytosol. cytidine kinase (dUTP:Cytidine) (EC 2.7.1.48), encoded by ERR1203923.contigs.RAST.CDS.2384.
- Cytidine + dATP -> CMP + dADP + H+ in the cytosol. cytidine kinase (dATP:Cytidine) (EC 2.7.1.48), encoded by ERR1203923.contigs.RAST.CDS.2384.
- Cytidine + dGTP -> CMP + dGDP + H+ in the cytosol. cytidine kinase (dGTP:Cytidine) (EC 2.7.1.48), encoded by ERR1203923.contigs.RAST.CDS.2384.
- Cytidine + dTTP -> CMP + dTDP + H+ in the cytosol. cytidine kinase (dTTP:Cytidine) (EC 2.7.1.48), encoded by ERR1203923.contigs.RAST.CDS.2384.
- GTP + Uridine -> GDP + H+ + UMP in the cytosol. uridine kinase (GTP:Uridine) (EC 2.7.1.48), encoded by ERR1203923.contigs.RAST.CDS.2384 or ERR1203923.contigs.RAST.CDS.115.
- ITP(3-) + Uridine -> H+ + IDP(3-) + UMP in the cytosol. uridine kinase (ITP:Uridine) (EC 2.7.1.48), encoded by ERR1203923.contigs.RAST.CDS.2384 or ERR1203923.contigs.RAST.CDS.115.
- Uridine + UTP -> H+ + UDP + UMP in the cytosol. uridine kinase (UTP:Uridine) (EC 2.7.1.48), encoded by ERR1203923.contigs.RAST.CDS.2384.
- dCTP + Uridine -> dCDP + H+ + UMP in the cytosol. uridine kinase (dCTP:Uridine) (EC 2.7.1.48), encoded by ERR1203923.contigs.RAST.CDS.2384.
- dUTP + Uridine -> dUDP + H+ + UMP in the cytosol. uridine kinase (dUTP:Uridine) (EC 2.7.1.48), encoded by ERR1203923.contigs.RAST.CDS.2384.
- dATP + Uridine -> dADP + H+ + UMP in the cytosol. uridine kinase (dATP:Uridine) (EC 2.7.1.48), encoded by ERR1203923.contigs.RAST.CDS.2384.
- dGTP + Uridine -> dGDP + H+ + UMP in the cytosol. uridine kinase (dGTP:Uridine) (EC 2.7.1.48), encoded by ERR1203923.contigs.RAST.CDS.2384.
- dTTP + Uridine -> dTDP + H+ + UMP in the cytosol. uridine kinase (dTTP:Uridine) (EC 2.7.1.48), encoded by ERR1203923.contigs.RAST.CDS.2384.
- alpha-D-Ribose 5-phosphate + uracil <-> H2O + Pseudouridine 5-phosphate in the cytosol. yUMP synthetase (EC 4.2.1.70), encoded by (ERR1203923.contigs.RAST.CDS.2551 and ERR1203923.contigs.RAST.CDS.3673) or (ERR1203923.contigs.RAST.CDS.3941 and ERR1203923.contigs.RAST.CDS.1822 and ERR1203923.contigs.RAST.CDS.3576 and unknown genes and ERR1203923.contigs.RAST.CDS.3723).

Subsystem: Pyrimidine synthesis